Pathway: Carbon metabolism - Nanoarchaeum equitans
KEGG pathway neq01200
Organism: Nanoarchaeum equitans (Prokaryotes > Archaea > Nanobdellota > Nanoarchaeum)
Derived from the reference map by orthology, which does not show that the pathway is active here.
Class: Pathway map

Carbon metabolism is the most basic aspect of life. This map presents an overall view of central carbon metabolism, where the number of carbons is shown for each compound denoted by a circle, excluding a cofactor (CoA, CoM, THF, or THMPT) that is replaced by an asterisk. The map contains carbon utilization pathways of glycolysis (map00010), pentose phosphate pathway (map00030), and citrate cycle (map00020), and six known carbon fixation pathways (map00710 and map00720) as well as some pathways of methane metabolism (map00680). The six carbon fixation pathways are: (1) reductive pentose phosphate cycle (Calvin cycle) in plants and cyanobacteria that perform oxygenic photosynthesis, (2) reductive citrate cycle in photosynthetic green sulfur bacteria and some chemolithoautotrophs, (3) 3-hydroxypropionate bi-cycle in photosynthetic green nonsulfur bacteria, two variants of 4-hydroxybutyrate pathways in Crenarchaeota called (4) hydroxypropionate-hydroxybutyrate cycle and (5) dicarboxylate-hydroxybutyrate cycle, and (6) reductive acetyl-CoA pathway in methanogenic bacteria.

Reactions:
* 2-Oxoglutarate <=> L-Glutamate. L-Glutamate + NADP+ + H2O <=> 2-Oxoglutarate + Ammonia + NADPH + H+ (R00248, EC 1.4.1.3). Catalysed by glutamate dehydrogenase (NAD(P)+): NEQ077.
